One subsystem of AGORA2 Micrococcus luteus SK58, a genome-scale metabolic model of Micrococcus luteus SK58, version 2.01: 9 reactions and 17 genes.
Reactions are grouped by the subsystem they have in other AGORA2 strains.

- 2 Acetyl-CoA ⇌ Acetoacetyl-CoA + CoA in the cytoplasm. Acetyl Coenzyme A C-Acetyltransferase (EC 2.3.1.9), encoded by HMPREF0569_RS01535 or HMPREF0569_RS11100 or HMPREF0569_RS03280 or HMPREF0569_RS09170 or HMPREF0569_RS11100 or HMPREF0569_RS01535 or HMPREF0569_RS09170 or HMPREF0569_RS03280. Rhea 21039; KEGG R00238; MetaNetX MNXR95194.
- chorismate + L-glutamine → anthranilate + L-glutamate + H+ + Pyruvate in the cytoplasm. anthranilate synthase (EC 4.1.3.27), encoded by 596312.3.2282_2.peg or 596312.3.948_1.peg. MetaNetX MNXR32743.
- anthranilate + 5-Phospho-alpha-D-ribose 1-diphosphate → Diphosphate + N-(5-Phospho-D-ribosyl)anthranilate in the cytoplasm. anthranilate phosphoribosyltransferase (EC 2.4.2.18), encoded by 596312.3.410_5.peg. MetaNetX MNXR68365.
- N-(5-Phospho-D-ribosyl)anthranilate ⇌ 1-(2-Carboxyphenylamino)-1-deoxy-D-ribulose 5-phosphate in the cytoplasm. phosphoribosylanthranilate isomerase (EC 5.3.1.24), encoded by 596312.3.1797_7.peg. MetaNetX MNXR4422.
- 1-(2-Carboxyphenylamino)-1-deoxy-D-ribulose 5-phosphate + H+ → C-(3-Indolyl)-glycerol 3-phosphate + CO2 + H2O in the cytoplasm. indole-3-glycerol-phosphate synthase (EC 4.1.1.48), encoded by 596312.3.945_9.peg. MetaNetX MNXR3091.
- C-(3-Indolyl)-glycerol 3-phosphate + L-serine → Glyceraldehyde 3-phosphate + H2O + L-tryptophan in the cytoplasm. tryptophan synthase (indoleglycerol phosphate) (EC 4.2.1.20), encoded by 596312.3.829_11.peg or 596312.3.943_10.peg or 596312.3.944_11.peg. MetaNetX MNXR7565.
- C-(3-Indolyl)-glycerol 3-phosphate ⇌ Glyceraldehyde 3-phosphate + Indole in the cytoplasm. (1S,2R)-1-C-(indol-3-yl)glycerol 3-phosphate (EC 4.2.1.20), encoded by (HMPREF0569_RS04295 or HMPREF0569_RS04865) and HMPREF0569_RS04860. MetaNetX MNXR9546.
- Indole + L-serine → H2O + L-tryptophan in the cytoplasm. tryptophan synthase (indole) (EC 4.2.1.122, 4.2.1.20), encoded by HMPREF0569_RS04860 and (HMPREF0569_RS04295 or HMPREF0569_RS04865).
- chorismate + Ammonium → anthranilate + H2O + H+ + Pyruvate in the cytoplasm. anthranilate synthase 2 (EC 4.1.3.27), encoded by HMPREF0569_RS04885 and HMPREF0569_RS11655. MetaNetX MNXR81688.

Genes: HMPREF0569_RS01535, HMPREF0569_RS11100, HMPREF0569_RS03280, HMPREF0569_RS09170, 596312.3.410_5.peg, 596312.3.2282_2.peg, 596312.3.948_1.peg, HMPREF0569_RS04885, HMPREF0569_RS11655, 596312.3.945_9.peg, 596312.3.1797_7.peg, 596312.3.829_11.peg, 596312.3.943_10.peg, 596312.3.944_11.peg, HMPREF0569_RS04860, HMPREF0569_RS04295, HMPREF0569_RS04865

Subsystem: Tryptophan metabolism